Serinicoccus-marinus (paromita98/RECONSTRUCTION-OF-GENOME-SCALE-METABOLIC-MODEL): glycine betaine biosynthesis I (Gram-negative bacteria)
Organism: Serinicoccus marinus
4 reactions and 6 genes.

- Choline + Pyrroloquinoline-quinone -> Betaine aldehyde + PQQH2 in the cytosol. Choline:(PQQ) 1-oxidoreductase (EC 1.1.99.1), encoded by NZ_CP043808_1_1170896_1172533 or NZ_CP043808_1_286473_287990.
- H2O + Betaine aldehyde + NAD -> 2 H+ + NADH + BET in the cytosol. p-cumic alcohol:NAD+ oxidoreductase (EC 1.2.1.8), encoded by NZ_CP043808_1_1169352_1170788 or NZ_CP043808_1_1170896_1172533 or NZ_CP043808_1_118565_117198 or NZ_CP043808_1_1233613_1234986 or NZ_CP043808_1_1243230_1244666 or NZ_CP043808_1_286473_287990.
- H2O + Betaine aldehyde + NADP <-> 2 H+ + NADPH + BET in the cytosol. p-Cumic alcohol:NADP+ oxidoreductase (EC 1.2.1.8), encoded by NZ_CP043808_1_1169352_1170788 or NZ_CP043808_1_1170896_1172533 or NZ_CP043808_1_118565_117198 or NZ_CP043808_1_1233613_1234986 or NZ_CP043808_1_1243230_1244666 or NZ_CP043808_1_286473_287990.
- H2O + Betaine aldehyde + Pyrroloquinoline-quinone -> H+ + BET + PQQH2 in the cytosol. Choline 1-oxidoreductase (EC 1.1.99.1), encoded by NZ_CP043808_1_1170896_1172533 or NZ_CP043808_1_286473_287990.